One subsystem of 407148.6 (emmamglass/Bacterial_Pathogens_GENRE_Database), a genome-scale metabolic model of Campylobacter jejuni subsp. jejuni 81116: 9 reactions and 10 genes.
The model file names no subsystems; reactions are grouped by the subsystem or pathway that their identifiers have in BiGG, VMH, KEGG or MetaCyc, so a group may be only a fragment of its pathway.
Identifiers like cju:C8J_1151 are KEGG genes, often of other species, which seem to stand in for this genome's matching genes.

- ATP + 5-Formyltetrahydrofolate → ADP + Phosphate + 5-10-Methenyltetrahydrofolate in the cytosol. 5-Formyltetrahydrofolate Cyclo-Ligase (EC 6.3.3.2), encoded by cju:C8J_1151.
- H+ + 10-Formyltetrahydrofolate ⇌ 5-10-Methenyltetrahydrofolate + H2O in the cytosol. Methenyltetrahydrofolate Cyclohydrolase (EC 3.5.4.9), encoded by cjj:CJJ81176_0871 or pbk:Back11_04660.
- NADPH + 5-10-Methenyltetrahydrofolate ⇌ NADP + 5-10-Methylenetetrahydrofolate in the cytosol. Methylenetetrahydrofolate Dehydrogenase (Nadp+) (EC 1.5.1.5), encoded by cjj:CJJ81176_0871 or pbk:Back11_04660.
- NADH + H+ + 5-10-Methylenetetrahydrofolate ⇌ 5-Methyltetrahydrofolate + NAD in the cytosol. 5-Methyltetrahydrofolate:Nad+ Oxidoreductase (EC 1.5.1.20), encoded by cju:C8J_1146.
- NADPH + H+ + 5-10-Methylenetetrahydrofolate ⇌ NADP + 5-Methyltetrahydrofolate in the cytosol. 5,10-methylenetetrahydrofolate reductase (FADH)-(NADP) (EC 1.5.1.20), encoded by cju:C8J_1146.
- 2 H+ + Tetrahydrofolate + N-Formyl-GAR ⇌ GAR + H2O + 5-10-Methenyltetrahydrofolate in the cytosol. N2-Formyl-N1-(5-phospho-D-ribosyl)glycinamide formyltransferase (EC 2.1.2.2), encoded by cju:C8J_0176.
- Folate + 2 NADPH + 2 H+ ⇌ 2 NADP + Tetrahydrofolate in the cytosol. 5,6,7,8-Tetrahydrofolate:Nadp+ Oxidoreductase (EC 1.5.1.3), no gene assigned.
- 10-Formyltetrahydrofolate + L-Methionyl-tRNA ⇌ N-Formylmethionyl-tRNA + H+ + Tetrahydrofolate in the cytosol. 10-Formyltetrahydrofolate:L-methionyl-tRNA N-formyltransferase (EC 2.1.2.9), encoded by cju:C8J_1241 or cju:C8J_1081 or exm:U719_10860 or cju:C8J_0091.
- ATP + Formate + Tetrahydrofolate ⇌ ADP + Phosphate + 10-Formyltetrahydrofolate in the cytosol. Formate--Tetrahydrofolate Ligase (EC 6.3.4.3), encoded by asac:ATHSA_0965.

Subsystem: One carbon pool by folate